One subsystem of Bacteroides sp. 2_2_4 (cgj-tang/MAMBO_MCMC_run), a genome-scale metabolic model of Bacteroides sp.: 13 reactions and 15 genes.
The model file names no subsystems; reactions are grouped by the subsystem or pathway that their identifiers have in BiGG, VMH, KEGG or MetaCyc, so a group may be only a fragment of its pathway.

1. aconitase, EC 4.2.1.3
   Citrate <=> Isocitrate  (cytosol)
   Genes: 469590.5.peg.3192

2. aconitase (half-reaction B, Isocitrate hydro-lyase), EC 4.2.1.3
   cis-Aconitate + H2O <=> Isocitrate  (cytosol)
   Genes: 0000000.0.peg.3192

3. isocitrate dehydrogenase (NADP), EC 1.1.1.42
   Isocitrate + NADP+ => 2-Oxoglutarate + CO2 + NADPH  (cytosol)
   Genes: 469590.5.peg.3193

4. aconitase (half-reaction A, Citrate hydro-lyase), EC 4.2.1.3
   Citrate <=> cis-Aconitate + H2O  (cytosol)
   Genes: 0000000.0.peg.3192

5. Oxaloacetate synthase, reversible, EC 2.3.3.1, 2.3.3.3, 4.1.3.7
   Citrate + CoA + H+ <=> Acetyl-CoA + H2O + Oxaloacetate  (cytosol)
   Genes: 469590.5.peg.3194

6. malate dehydrogenase, EC 1.1.1.37
   (S)-malate(2-) + NAD+ <=> H+ + NADH + Oxaloacetate  (cytosol)
   Genes: 469590.5.peg.397 or 469590.5.peg.4011

7. phosphoenolpyruvate carboxykinase, EC 4.1.1.49
   ATP + Oxaloacetate <=> ADP + CO2 + Phosphoenolpyruvate  (cytosol)
   Genes: 469590.5.peg.4485

8. fumarate reductase, EC 1.3.99.1
   Fumarate + Menaquinol 8 => Menaquinone 8 + Succinate  (cytosol)
   Genes: 0000000.0.peg.1605 and 0000000.0.peg.1606

9. succinate dehydrogenase (irreversible) (menaquinone8)
   Menaquinone 8 + Succinate => Fumarate + Menaquinol 8  (cytosol)
   Genes: 469590.5.peg.1604 and 469590.5.peg.1605 and 469590.5.peg.1606

10. fumarate reductase, EC 1.3.99.1
   2-Demethylmenaquinol 8 + Fumarate => 2-Demethylmenaquinone 8 + Succinate  (cytosol)
   Genes: 0000000.0.peg.1605 and 0000000.0.peg.1606

11. succinate dehydrogenase, EC 1.3.5.2
   FAD + Succinate <=> FADH2 + Fumarate  (cytosol)
   Genes: 0000000.0.peg.1605 and 0000000.0.peg.1606

12. fumarase, EC 4.2.1.2
   Fumarate + H2O <=> (S)-malate(2-)  (cytosol)
   Genes: 469590.5.peg.4936

13. succinyl-CoA synthetase (ADP-forming), EC 6.2.1.5
   ATP + CoA + Succinate <=> ADP + phosphate + Succinyl-CoA  (cytosol)
   Genes: 469590.5.peg.4564 and 469590.5.peg.4565

Genes: 469590.5.peg.3192, 0000000.0.peg.3192, 0000000.0.peg.1605, 0000000.0.peg.1606, 469590.5.peg.4936, 469590.5.peg.3193, 469590.5.peg.397, 469590.5.peg.4011, 469590.5.peg.3194, 469590.5.peg.4485, 469590.5.peg.1604, 469590.5.peg.1605, 469590.5.peg.1606, 469590.5.peg.4564, 469590.5.peg.4565

Subsystem: Citric Acid Cycle